# Viral life cycle - HIV-1 - Helicobacter pylori UM299
KEGG pathway hpym03250
Organism: Helicobacter pylori UM299 (Prokaryotes > Bacteria > Campylobacterota > Helicobacter)
The steps and any description are KEGG's general ones. This genome's genes are matched to them by orthology.
Class: Genetic Information Processing > Information processing in viruses

## Genes
K749_06750: peptidylprolyl isomerase [K03767; EC 5.2.1.8]
